AGORA2 Escherichia coli 96 0107, a genome-scale metabolic model of Escherichia coli 96 0107: subsystems with one or two reactions

- 1-Hydroxy-2-naphthoate + 2 proton + Nicotinamide adenine dinucleotide - reduced + O2 => 1,2-Naphthalenediol + Carbon dioxide + Water + Nicotinamide adenine dinucleotide in the cytosol. Salicylate hydroxylase (EC 1.14.13.1), encoded by WP_000170147.1.
- proton + Nicotinamide adenine dinucleotide - reduced + O2 + Salicylic acid, o-Hydroxybenzoic acid => Catechol + Carbon dioxide + Water + Nicotinamide adenine dinucleotide in the cytosol. salicylate,NADH:oxygen oxidoreductase (1-hydroxylating, decarboxylating) (EC 1.14.13.1), encoded by WP_000170147.1.
Subsystem: Polycyclic aromatic hydrocarbon degradation

- ATP + Dimethylallyl diphosphate + proton <=> Isopentenyladenosine-5-triphosphate + Diphosphate in the cytosol. 2-Isopentenyl-diphosphate:ATP delta2-isopentenyltransferase, encoded by BD89_RS05655 or WP_000764731.1.
- ADP + Dimethylallyl diphosphate + proton <=> Isopnetenyladenosine-5-diphosphate + Diphosphate in the cytosol. 2-Isopentenyl-diphosphate:ADP delta2-isopentenyltransferase, encoded by BD89_RS05655 or WP_000764731.1.
Subsystem: Zeatin biosynthesis

- (Hydroxymethylphenyl)succinyl-CoA + Nicotinamide adenine dinucleotide <=> Benzoylsuccinyl-CoA + proton + Nicotinamide adenine dinucleotide - reduced in the cytosol. (3S)-3-Hydroxyacyl-CoA:NAD+ oxidoreductase, encoded by BD89_RS02200 or BD89_RS09610.
- 4-Methylmuconolactone <=> 3-Methylmuconolactone in the cytosol. 4-Carboxymethyl-4-methylbut-2-en-1,4-olide methylmutase, encoded by WP_001295318.1.
Subsystem: Toluene degradation

- 3-hydroxypropanoyl-CoA(4-) <=> Water + acryloyl-CoA(4-) in the cytosol. 3-Hydroxypropionyl-CoA hydro-lyase, encoded by (BD89_RS09610 or BD89_RS02200) or (WP_001069467.1 or BD89_RS12590).
Subsystem: Carbon fixation pathways in prokaryotes

- 2-Aminobut-2-enoate + Water <=> 2-Oxobutanoate + Ammonium in the cytosol. 2-Aminobut-2-enoate aminohydrolase (spontaneous), encoded by BD89_RS12155.
Subsystem: Glycine, serine and threonine metabolism

- Biuret + Water <=> Allophanate + Ammonium in the cytosol. biuret amidohydrolase, encoded by BD89_RS05190 or WP_000114984.1.
- Biuret + Water + proton <=> Carbon dioxide + Ammonium + Urea in the cytosol. Biuret amidohydrolase, encoded by BD89_RS05190 or WP_000114984.1.
Subsystem: Atrazine degradation

- Benzamide [extracellular space] <=> Benzamide [periplasm]. Benzamide diffusion extracellular to periplasm, no gene assigned.
Subsystem: Transport, extracellular

- (3S)-Citryl-CoA <=> Acetyl-CoA + proton + Oxaloacetate in the cytosol. (3S)-citryl-CoA oxaloacetate-lyase (acetyl-CoA-forming), encoded by WP_000478717.1 or BD89_RS16970.
Subsystem: C5-branched dibasic acid metabolism

- 2 Ferrocytochrome C + Hydrogen peroxide + 2 proton => 2 Ferricytochrome c + 2 Water in the cytosol. Cytochrome c peroxidase (EC 1.11.1.5), encoded by WP_000784815.1.
- Water + Diphosphate => proton + 2 hydrogenphosphate in the cytosol. Inorganic Diphosphatase (EC 3.6.1.1), encoded by WP_000055075.1 or BD89_RS00270.
Subsystem: Oxidative phosphorylation

- 25(S)-trihydroxycoprostanoyl-CoA + Nicotinamide adenine dinucleotide <=> 3a,7a-Dihydroxy-5b-24-oxocholestanoyl-CoA + proton + Nicotinamide adenine dinucleotide - reduced in the cytosol. 3alpha,7alpha,24-trihydroxy-5beta-cholestanoyl-CoA oxidoreductase (NAD), encoded by BD89_RS09610 or BD89_RS02200.
- 11-deoxycorticosterone <=> 20-Hydroxy-3-oxopregn-4-en-21-al in the cytosol. 11-Deoxycorticosterone ketol-isomerase, encoded by BD89_RS07545 or WP_001033899.1.
Subsystem: Steroid metabolism

- Water + Isochorismate => 2,3-Dihydro-2,3-dihydroxybenzoate + Pyruvate in the cytosol. isochorismatase (EC 3.3.2.1), encoded by BD89_RS20465 or WP_000891621.1.
- 2,3-Dihydro-2,3-dihydroxybenzoate + Nicotinamide adenine dinucleotide <=> 2,3-Dihydroxybenzoate + proton + Nicotinamide adenine dinucleotide - reduced in the cytosol. 2,3-dihydro-2,3-dihydroxybenzoate dehydrogenase (EC 1.3.1.28), encoded by BD89_RS20460.
Subsystem: Biosynthesis of siderophore group nonribosomal peptides

- CDP-4-dehydro-3-6-dideoxy-D-glucose + Water + Nicotinamide adenine dinucleotide <=> CDP-4-dehydro-6-deoxy-D-glucose + proton + Nicotinamide adenine dinucleotide - reduced in the cytosol. CDP-4-dehydro-3,6-dideoxy-D-glucose:NAD+ 3-oxydoreductase, encoded by WP_000667043.1 or WP_000643341.1.
- CDP-4-dehydro-3-6-dideoxy-D-glucose + Water + Nicotinamide adenine dinucleotide phosphate <=> CDP-4-dehydro-6-deoxy-D-glucose + proton + Nicotinamide adenine dinucleotide phosphate - reduced in the cytosol. CDP-4-dehydro-3,6-dideoxy-D-glucose:NADP+ 3-oxydoreductase, encoded by WP_000667043.1 or WP_000643341.1.
Subsystem: Polyketide sugar unit biosynthesis

- 2,3-Dimethylmalate <=> Propionate + Pyruvate in the cytosol. 2,3-Dimethylmalate pyruvate-lyase, encoded by WP_000640002.1.
Subsystem: Nicotine degradation

- 2-Oxoglutarate + Gibberellin A9 + O2 <=> Carbon dioxide + Gibberellin A4 + Succinate in the cytosol. (Gibberellin-9),2-oxoglutarate:oxygen oxidoreductase (3beta-hydroxylating), encoded by WP_000004024.1.
- 2-Oxoglutarate + Gibberellin 20 + O2 => Carbon dioxide + Gibberellin 1 + Succinate in the cytosol. (Gibberellin-20),2-oxoglutarate:oxygen oxidoreductase (3beta-hydroxylating), encoded by WP_000004024.1.
Subsystem: Diterpenoid biosynthesis

- Water + Lactulose => D-Fructose + D-Galactose in the cytosol. B-galactosidase (Lactulose), encoded by 1005415.3.3919_12.peg or 1005415.3.577_12.peg.
Subsystem: Heparan sulfate degradation

- L-Glutamyl-tRNA(Glu) + proton + Nicotinamide adenine dinucleotide phosphate - reduced => L-Glutamate 1-semialdehyde + Nicotinamide adenine dinucleotide phosphate + tRNA (Glu) in the cytosol. glutamyl-tRNA reductase (EC 1.2.1.70), encoded by BD89_RS16030 or WP_001299679.1.
- ATP + L-glutamate + tRNA (Glu) => AMP + L-Glutamyl-tRNA(Glu) + Diphosphate in the cytosol. Glutamyl-tRNA synthetase (EC 6.1.1.17), encoded by BD89_RS09335.
Subsystem: tRNA Charging

- gibberellin A1(1-) + Water => GA2 + D-Galactose in the cytosol. Beta-Galactosidase (EC 3.2.1.23), encoded by BD89_RS21640.
Subsystem: Glycosphingolipid metabolism

- 5(S)-HPETE(1-) + 2 Reduced glutathione => 5(S)-HETE + Oxidized glutathione + Water in the cytosol. Glutathione Peroxidase (EC 1.11.1.9), encoded by WP_001154193.1 or BD89_RS13290.
Subsystem: Arachidonic acid metabolism

- 3a,7a-Dihydroxy-5b-24-oxocholestanoyl-CoA + Coenzyme A => chenodeoxycholoyl coenzyme a + Propanoyl-CoA in the cytosol. Propanoyl Coenzyme A C-Acyltransferase cytosolic, encoded by BD89_RS21650 or WP_001301800.1.
- Nicotinamide adenine dinucleotide + 5beta-cholestane-3alpha,7alpha,26-triol <=> proton + Nicotinamide adenine dinucleotide - reduced + 3alpha,7alpha-dihydroxy-5beta-cholestan-26-al in the cytosol. Alcohol Dehydrogenase Bile Acid Biosynthesis, encoded by BD89_RS03595 or BD89_RS21725 or BD89_RS14495 or BD89_RS15900 or BD89_RS00105.
Subsystem: Bile acid synthesis

- Protein serine <=> [Protein]-D-serine in the cytosol. [Protein]-L-serine epimerase, encoded by BD89_RS01575 or WP_000201819.1.
- ATP + Protein histidine => ADP + proton + Protein N-pros-phosphohistidine in the cytosol. ATP:protein-L-histidine N(pi)-phosphotransferase, encoded by WP_000095707.1 or BD89_RS09830 or BD89_RS05965.
Subsystem: Histone phosphorylation

- cis-2-Methyl-5-isopropylhexa-2,5-dienal + Water + Nicotinamide adenine dinucleotide <=> cis-2-Methyl-5-isopropylhexa-2,5-dienoic acid + 2 proton + Nicotinamide adenine dinucleotide - reduced in the cytosol. cis-2-Methyl-5-isopropylhexa-2,5-dienal dehydrogenase, encoded by BD89_RS04555 or WP_000799956.1.
- Water + Nicotinamide adenine dinucleotide + trans-2-Methyl-5-isopropylhexa-2,5-dienal <=> 2 proton + Nicotinamide adenine dinucleotide - reduced + trans-2-Methyl-5-isopropylhexa-2,5-dienoic acid in the cytosol. trans-2-Methyl-5-isopropylhexa-2,5-dienal dehydrogenase, encoded by BD89_RS04555 or WP_000799956.1.
Subsystem: Limonene and pinene degradation

- Ornithine <=> D-ornithinium(1+) in the cytosol. Ornithine racemase, encoded by BD89_RS02200 or BD89_RS09610.
Subsystem: D-Arginine and D-ornithine metabolism

- (Z)-Phenylacetaldehyde oxime <=> Benzyl cyanide + Water in the cytosol. (Z)-phenylacetaldehyde-oxime hydro-lyase, encoded by BD89_RS01160 or BD89_RS16155.
Subsystem: Cyanoamino acid metabolism

- Water + pantetheine => cysteaminium + (R)-Pantothenate in the cytosol. (R)-Pantetheine Amidohydrolase (EC 3.5.1.92), encoded by WP_000368529.1 or BD89_RS13130.
- N-[(R)-pantothenoyl]-L-cysteinate + ATP <=> N-((R)-4-Phosphopantothenoyl)-L-cysteine + ADP + proton in the cytosol. ATP:Pantothenate 4-Phosphotransferase (EC 2.7.1.33), encoded by BD89_RS01560.
Subsystem: CoA catabolism

- ATP + Lipoate <=> lipoyl-AMP(1-) + Diphosphate in the cytosol. RE1944 (EC 2.3.1.65), encoded by BD89_RS30150.
Subsystem: Lipoate metabolism

- 1,2-Dehydroreticulinium + Nicotinamide adenine dinucleotide phosphate - reduced <=> Nicotinamide adenine dinucleotide phosphate + (R)-Reticuline in the cytosol. (R)-reticuline:NADP+ oxidoreductase, encoded by WP_001143832.1 or BD89_RS04025.
- S-Adenosyl-L-methionine + Phospholipid olefinic fatty acid <=> S-Adenosyl-L-homocysteine + proton + Phospholipid methylene fatty acid in the cytosol. S-Adenosyl-L-methionine:unsaturated-phospholipid methyltransferase, encoded by BD89_RS02255.
Subsystem: Isoquinoline alkaloid biosynthesis

- Water + Sedoheptulose 1,7-bisphosphate => hydrogenphosphate + Sedoheptulose 7-phosphate in the cytosol. Sedoheptulose 1,7-bisphosphate 1-phosphohydrolase, encoded by BD89_RS11300.
Subsystem: Carbon fixation in photosynthetic organisms

- Water + Se-Adenosylselenohomocysteine => Adenosine + Selenohomocysteine in the cytosol. Se-Adenosylselenohomocysteine Hydrolase (EC 3.3.1.1), encoded by WP_000891621.1.
- ATP + Water + Selenide => AMP + hydrogenphosphate + Selenophosphate in the cytosol. Selenophosphate Synthase (EC 2.7.9.3), encoded by BD89_RS13030 or (WP_000371930.1 or WP_001302096.1).
Subsystem: Selenoamino acid metabolism